SRR9220159.asm1 (Gibbons-Lab/2021_microbiome_course_data): Cell Envelope Biosynthesis
Organism: an organism or community that the file does not name
53 reactions and 40 genes.
The model file names no subsystems; reactions are grouped by the subsystem or pathway that their identifiers have in BiGG, VMH, KEGG or MetaCyc, so a group may be only a fragment of its pathway.

reaction | equation | compartment | EC | gene rule | PMID
3HAD80: 3-hydroxyacyl-[acyl-carrier-protein] dehydratase (n-C8:0) | (R)-3-Hydroxyoctanoyl-[acyl-carrier protein] → H2O + Trans-Oct-2-enoyl-[acyl-carrier protein] | cytosol | 2.3.1.-, 2.3.1.85, 2.3.1.86, 4.2.1.58, 4.2.1.59, 4.2.1.61 | k141_253_243 or k141_41_61 | -
EAR80x: Enoyl-[acyl-carrier-protein] reductase (NADH) (n-C8:0) | H+ + NADH + Trans-Oct-2-enoyl-[acyl-carrier protein] → NAD+ + Octanoyl-ACP (n-C8:0ACP) | cytosol | 2.3.1.- | k141_144_1 | -
FA80ACPHi: Fatty-acyl-ACP hydrolase | H2O + Octanoyl-ACP (n-C8:0ACP) → Acyl carrier protein + H+ + Octanoate (n-C8:0) | cytosol | 3.1.2.21 | k141_60_93 | -
AACPS2: Acyl-[acyl-carrier-protein] synthetase  (n-C14:1) | Acyl carrier protein + ATP + Tetradecenoate (n-C14:1) → AMP + Diphosphate + Cis-tetradec-7-enoyl-[acyl-carrier protein] (n-C14:1) | cytosol | 6.2.1.20 | k141_215_18 or (k141_215_18 and k141_47_47) | -
FA141ACPHi: Fatty-acyl-ACP hydrolase | H2O + Cis-tetradec-7-enoyl-[acyl-carrier protein] (n-C14:1) → Acyl carrier protein + H+ + Tetradecenoate (n-C14:1) | cytosol | 3.1.2.14 | k141_60_93 or k141_78_20 | -
AACPS4: Acyl-[acyl-carrier-protein] synthetase  (n-C16:1) | Acyl carrier protein + ATP + Hexadecenoate (n-C16:1) → AMP + Cis-hexadec-9-enoyl-[acyl-carrier protein] (n-C16:1) + Diphosphate | cytosol | - | k141_215_18 or (k141_215_18 and k141_47_47) | -
FA161ACPHi: Fatty-acyl-ACP hydrolase | H2O + Cis-hexadec-9-enoyl-[acyl-carrier protein] (n-C16:1) → Acyl carrier protein + H+ + Hexadecenoate (n-C16:1) | cytosol | 3.1.2.14 | k141_60_93 or k141_78_20 | -
AACPS7: Acyl-[acyl-carrier-protein] synthetase  (n-C12:0) | Acyl carrier protein + ATP + Dodecanoate (n-C12:0) → AMP + Dodecanoyl-ACP (n-C12:0ACP) + Diphosphate | cytosol | 6.2.1. | k141_215_18 or (k141_215_18 and k141_47_47) | -
FA120ACPHi: Fatty-acyl-ACP hydrolase | Dodecanoyl-ACP (n-C12:0ACP) + H2O → Acyl carrier protein + Dodecanoate (n-C12:0) + H+ | cytosol | 3.1.2.21 | k141_60_93 or k141_78_20 | -
AACPS9: Acyl-[acyl-carrier-protein] synthetase  (n-C8:0) | Acyl carrier protein + ATP + Octanoate (n-C8:0) → AMP + Octanoyl-ACP (n-C8:0ACP) + Diphosphate | cytosol | 6.2.1. | k141_215_18 or (k141_215_18 and k141_47_47) | -
EAR80y: Enoyl-[acyl-carrier-protein] reductase (NADPH) (n-C8:0) | H+ + NADPH + Trans-Oct-2-enoyl-[acyl-carrier protein] → NADP+ + Octanoyl-ACP (n-C8:0ACP) | cytosol | 2.3.1.86 | k141_144_1 | -
ALAALAr: D-alanine-D-alanine ligase (reversible) | 2 D-Alanine + ATP ⇌ ADP + D-Alanyl-D-alanine + H+ + Phosphate | cytosol | 6.3.2.4 | k141_253_157 or k141_60_114 | -
UGMDDS: UDP-N-acetylmuramoyl-L-alanyl-D-glutamyl-meso-2,6-diaminopimeloyl-D-alanyl-D-alanine synthetase | D-Alanyl-D-alanine + ATP + UDP-N-acetylmuramoyl-L-alanyl-D-gamma-glutamyl-meso-2,6-diaminopimelate → ADP + H+ + Phosphate + UDP-N-acetylmuramoyl-L-alanyl-D-glutamyl-meso-2,6-diaminopimeloyl-D-alanyl-D-alanine | cytosol | 6.3.2.10 | k141_253_151 | -
PAPPT3: Phospho-N-acetylmuramoyl-pentapeptide-transferase (meso-2,6-diaminopimelate) | Undecaprenyl phosphate + UDP-N-acetylmuramoyl-L-alanyl-D-glutamyl-meso-2,6-diaminopimeloyl-D-alanyl-D-alanine → Undecaprenyl-diphospho-N-acetylmuramoyl-L-alanyl-D-glutamyl-meso-2,6-diaminopimeloyl-D-alanyl-D-alanine + UMP | cytosol | 2.7.8.13 | k141_253_152 | -
UAGPT3: UDP-N-acetylglucosamine-N-acetylmuramyl-(pentapeptide)pyrophosphoryl-undecaprenol N-acetylglucosamine transferase | UDP-N-acetyl-D-glucosamine + Undecaprenyl-diphospho-N-acetylmuramoyl-L-alanyl-D-glutamyl-meso-2,6-diaminopimeloyl-D-alanyl-D-alanine → H+ + Undecaprenyl-diphospho-N-acetylmuramoyl-(N-acetylglucosamine)-L-ala-D-glu-meso-2,6-diaminopimeloyl-D-ala-D-ala + UDP | cytosol | 2.4.1.227 | k141_253_155 | -
ETHAAL: Ethanolamine ammonia-lyase | Ethanolamine → Acetaldehyde + Ammonium | cytosol | 4.3.1.7 | k141_42_85 or (k141_42_85 and k141_42_86) | -
FACOAL100t2pp: Fatty-acid-CoA ligase (decanoate transport via vectoral Co-A coupling) | ATP [cytosol] + CoA [cytosol] + Decanoate (n-C10:0) [periplasm] + H+ [periplasm] → AMP [cytosol] + Decanoyl-CoA (n-C10:0CoA) [cytosol] + H+ [cytosol] + Diphosphate [cytosol] | several | - | k141_101_9 or k141_201_98 or k141_258_96 | -
FACOAE100: Fatty-acid-CoA thioesterase (decanoate) | Decanoyl-CoA (n-C10:0CoA) + H2O → CoA + Decanoate (n-C10:0) + H+ | cytosol | 3.1.2.2 | k141_60_45 | -
FACOAL120t2pp: Fatty-acid-CoA ligase (dodecanoate transport via vectoral Co-A coupling) | ATP [cytosol] + CoA [cytosol] + Dodecanoate (n-C12:0) [periplasm] + H+ [periplasm] → AMP [cytosol] + Dodecanoyl-CoA (n-C12:0CoA) [cytosol] + H+ [cytosol] + Diphosphate [cytosol] | several | - | k141_101_9 or k141_201_98 or k141_258_96 | -
FACOAE120: Fatty-acid-CoA thioesterase (dodecanoate) | Dodecanoyl-CoA (n-C12:0CoA) + H2O → CoA + Dodecanoate (n-C12:0) + H+ | cytosol | 3.1.2.2 | k141_60_45 | -
FACOAL140t2pp: Fatty-acid-CoA ligase (tetradecanoate transport via vectoral Co-A coupling) | ATP [cytosol] + CoA [cytosol] + H+ [periplasm] + Tetradecanoate (n-C14:0) [periplasm] → AMP [cytosol] + H+ [cytosol] + Diphosphate [cytosol] + Tetradecanoyl-CoA (n-C14:0CoA) [cytosol] | several | - | k141_101_9 or k141_201_98 or k141_258_96 | -
FACOAE140: Fatty-acid-CoA thioesterase (tetradecanoate) | H2O + Tetradecanoyl-CoA (n-C14:0CoA) → CoA + H+ + Tetradecanoate (n-C14:0) | cytosol | 3.1.2.2 | k141_60_45 | -
FACOAL141t2pp: Fatty-acid-CoA ligase (tetradecenoate transport via vectoral Co-A coupling) | ATP [cytosol] + CoA [cytosol] + H+ [periplasm] + Tetradecenoate (n-C14:1) [periplasm] → AMP [cytosol] + H+ [cytosol] + Diphosphate [cytosol] + Tetradecenoyl-CoA (n-C14:1CoA) [cytosol] | several | - | k141_101_9 or k141_201_98 or k141_258_96 | -
FACOAE141: Fatty-acid-CoA thioesterase (tetradecenoate) | H2O + Tetradecenoyl-CoA (n-C14:1CoA) → CoA + H+ + Tetradecenoate (n-C14:1) | cytosol | - | k141_60_45 | -
FACOAL160t2pp: Fatty-acid-CoA ligase (hexadecanoate transport via vectoral Co-A coupling) | ATP [cytosol] + CoA [cytosol] + H+ [periplasm] + Hexadecanoate (n-C16:0) [periplasm] → AMP [cytosol] + H+ [cytosol] + Palmitoyl-CoA (n-C16:0CoA) [cytosol] + Diphosphate [cytosol] | several | - | k141_101_9 or k141_201_98 or k141_258_96 | -
FACOAE160: Fatty-acid-CoA thioesterase (hexadecanoate) | H2O + Palmitoyl-CoA (n-C16:0CoA) → CoA + H+ + Hexadecanoate (n-C16:0) | cytosol | 3.1.2.2, 3.1.2.22 | k141_60_45 | -
FACOAL161t2pp: Fatty-acid-CoA ligase (hexadecenoate transport via vectoral Co-A coupling) | ATP [cytosol] + CoA [cytosol] + H+ [periplasm] + Hexadecenoate (n-C16:1) [periplasm] → AMP [cytosol] + H+ [cytosol] + Hexadecenoyl-CoA (n-C16:1CoA) [cytosol] + Diphosphate [cytosol] | several | - | k141_101_9 or k141_201_98 or k141_258_96 | -
FACOAE161: Fatty-acid-CoA thioesterase (hexadecenoate) | H2O + Hexadecenoyl-CoA (n-C16:1CoA) → CoA + H+ + Hexadecenoate (n-C16:1) | cytosol | - | k141_60_45 | -
FACOAL180t2pp: Fatty-acid-CoA ligase (octadecanoate transport via vectoral Co-A coupling) | ATP [cytosol] + CoA [cytosol] + H+ [periplasm] + Octadecanoate (n-C18:0) [periplasm] → AMP [cytosol] + H+ [cytosol] + Diphosphate [cytosol] + Stearoyl-CoA (n-C18:0CoA) [cytosol] | several | - | k141_101_9 or k141_201_98 or k141_258_96 | -
FACOAE180: Fatty-acid-CoA thioesterase (octadecanoate) | H2O + Stearoyl-CoA (n-C18:0CoA) → CoA + H+ + Octadecanoate (n-C18:0) | cytosol | 3.1.2.2 | k141_60_45 | -
FACOAL181t2pp: Fatty-acid-CoA ligase (octadecenoate transport via vectoral Co-A coupling) | ATP [cytosol] + CoA [cytosol] + H+ [periplasm] + Octadecenoate (n-C18:1) [periplasm] → AMP [cytosol] + H+ [cytosol] + Octadecenoyl-CoA (n-C18:1CoA) [cytosol] + Diphosphate [cytosol] | several | - | k141_101_9 or k141_201_98 or k141_258_96 | -
FACOAE181: Fatty-acid-CoA thioesterase (octadecenoate) | H2O + Octadecenoyl-CoA (n-C18:1CoA) → CoA + H+ + Octadecenoate (n-C18:1) | cytosol | - | k141_60_45 | -
FACOAL60t2pp: Fatty-acid-CoA ligase (hexanoate transport via vectoral Co-A coupling) | ATP [cytosol] + CoA [cytosol] + H+ [periplasm] + Hexanoate (n-C6:0) [periplasm] → AMP [cytosol] + H+ [cytosol] + Hexanoyl-CoA (n-C6:0CoA) [cytosol] + Diphosphate [cytosol] | several | - | k141_101_9 or k141_201_98 or k141_258_96 | -
FACOAE60: Fatty-acid-CoA thioesterase (hexanoate) | H2O + Hexanoyl-CoA (n-C6:0CoA) → CoA + H+ + Hexanoate (n-C6:0) | cytosol | - | k141_60_45 | -
FACOAL80t2pp: Fatty-acid-CoA ligase (octanoate transport via vectoral Co-A coupling) | ATP [cytosol] + CoA [cytosol] + H+ [periplasm] + Octanoate (n-C8:0) [periplasm] → AMP [cytosol] + H+ [cytosol] + Octanoyl-CoA (n-C8:0CoA) [cytosol] + Diphosphate [cytosol] | several | - | k141_101_9 or k141_201_98 or k141_258_96 | -
FACOAE80: Fatty-acid-CoA thioesterase (octanoate) | H2O + Octanoyl-CoA (n-C8:0CoA) → CoA + H+ + Octanoate (n-C8:0) | cytosol | - | k141_60_45 | -
G1PACT: Glucosamine-1-phosphate N-acetyltransferase | Acetyl-CoA + D-Glucosamine 1-phosphate → N-Acetyl-D-glucosamine 1-phosphate + CoA + H+ | cytosol | 2.3.1.157, 2.3.1.4 | k141_23_15 | -
UAGDP: UDP-N-acetylglucosamine diphosphorylase | N-Acetyl-D-glucosamine 1-phosphate + H+ + UTP → Diphosphate + UDP-N-acetyl-D-glucosamine | cytosol | 2.7.7.23 | k141_23_15 | -
UAGCVT: UDP-N-acetylglucosamine 1-carboxyvinyltransferase | Phosphoenolpyruvate + UDP-N-acetyl-D-glucosamine → Phosphate + UDP-N-acetyl-3-O-(1-carboxyvinyl)-D-glucosamine | cytosol | 2.5.1.7 | k141_88_117 | -
UAPGR: UDP-N-acetylenolpyruvoylglucosamine reductase | H+ + NADPH + UDP-N-acetyl-3-O-(1-carboxyvinyl)-D-glucosamine → NADP+ + UDP-N-acetylmuramate | cytosol | 1.3.1.98 | k141_102_36 or k141_19_4 | -
UAMAS: UDP-N-acetylmuramoyl-L-alanine synthetase | L-Alanine + ATP + UDP-N-acetylmuramate → ADP + H+ + Phosphate + UDP-N-acetylmuramoyl-L-alanine | cytosol | 6.3.2.8 | k141_253_156 or k141_68_39 | -
UAMAGS: UDP-N-acetylmuramoyl-L-alanyl-D-glutamate synthetase | ATP + D-Glutamate + UDP-N-acetylmuramoyl-L-alanine → ADP + H+ + Phosphate + UDP-N-acetylmuramoyl-L-alanyl-D-glutamate | cytosol | 6.3.2.9 | k141_253_153 | -
UAAGDS: UDP-N-acetylmuramoyl-L-alanyl-D-glutamyl-meso-2,6-diaminopimelate synthetase | Meso-2,6-Diaminoheptanedioate + ATP + UDP-N-acetylmuramoyl-L-alanyl-D-glutamate → ADP + H+ + Phosphate + UDP-N-acetylmuramoyl-L-alanyl-D-gamma-glutamyl-meso-2,6-diaminopimelate | cytosol | 6.3.2.13 | k141_253_150 | -
GALUi: UTP-glucose-1-phosphate uridylyltransferase (irreversible) | D-Glucose 1-phosphate + H+ + UTP → Diphosphate + UDPglucose | cytosol | 2.7.7.64, 2.7.7.9 | k141_113_25 or k141_231_6 or (k141_231_6 and k141_54_1) | -
GF6PTA: Glutamine-fructose-6-phosphate transaminase | D-Fructose 6-phosphate + L-Glutamine → D-Glucosamine 6-phosphate + L-Glutamate | cytosol | 2.6.1.16 | k141_23_14 | -
PGAMT: Phosphoglucosamine mutase | D-Glucosamine 1-phosphate ⇌ D-Glucosamine 6-phosphate | cytosol | 5.4.2.10 | k141_88_104 | -
GLUR: Glutamate racemase | D-Glutamate ⇌ L-Glutamate | cytosol | 5.1.1.3 | k141_235_117 | -
MI1PP: Myo-inositol 1-phosphatase | H2O + 1D-myo-Inositol 1-phosphate → Myo-Inositol + Phosphate | cytosol | 3.1.3.25 | k141_153_21 or k141_68_53 | -
UDCPDP: Undecaprenyl-diphosphatase | H2O + Undecaprenyl diphosphate → H+ + Phosphate + Undecaprenyl phosphate | cytosol | - | k141_144_12 or k141_156_20 or k141_83_18 | -
UDCPDPex: Undecaprenyl-diphosphatase (periplasm) | H2O + Undecaprenyl diphosphate → H+ + Phosphate + Undecaprenyl phosphate | extracellular space | - | k141_83_18 | -
GDPMNH: GDP-mannose mannosyl hydrolase | GDP-D-mannose + H2O → GDP + H+ + D-Mannose | cytosol | - | k141_54_11 | -
GDPMNP: GDP-mannose phyrophosphatase | GDP-D-mannose + H2O → GMP + 2 H+ + D-Mannose 1-phosphate | cytosol | 3.6.1.-, 3.6.1.21 | k141_42_48 | -
MAN1PT2: Mannose-1-phosphate guanylyltransferase (GDP) | GDP + H+ + D-Mannose 1-phosphate → GDP-D-mannose + Phosphate | cytosol | 2.7.7.22 | k141_113_25 or k141_54_9 | -

Genes: k141_253_243, k141_41_61, k141_215_18, k141_47_47, k141_253_157, k141_60_114, k141_144_1, k141_42_85, k141_42_86, k141_60_93, k141_78_20, k141_60_45, k141_101_9, k141_201_98, k141_258_96, k141_23_15, k141_113_25, k141_231_6, k141_54_1, k141_54_11, k141_42_48, k141_23_14, k141_235_117, k141_54_9, k141_153_21, k141_68_53, k141_253_152, k141_88_104, k141_253_150, k141_88_117, k141_253_155, k141_253_153, k141_253_156, k141_68_39, k141_102_36, k141_19_4, k141_144_12, k141_156_20, k141_83_18, k141_253_151